One subsystem of AGORA 1.03 Clostridium sp M62/1, a genome-scale metabolic model of Clostridium sp M62/1: 36 reactions and 21 genes.

- N-Acetyl-beta-D-mannosaminyl-1,4-N-acetyl-D- glucosaminyldiphosphoundecaprenol + 45 CDPglycerol ⇌ 45 CMP + 45 H+ + Prenol-45n teichoic acid in the cytosol. CDP-glycerol polyglycerophosphate glycerophosphotransferase, encoded by 411486.3.peg.376.
- Peptidoglycan polymer (n-1 subunits) + Prenol-45n teichoic acid ⇌ glycerol teichoic acid (n=45), linked, unsubstituted + Undecaprenyl phosphate in the cytosol. Teichoic acid unsubstituted export, encoded by 411486.3.peg.3072 and 411486.3.peg.3147.
- UDP-N-acetylmuramoyl-L-alanyl-gamma-D-glutamyl-L-lysyl-D-alanyl-D-alanine + Undecaprenyl phosphate → Undecaprenyl-diphospho-N-acetylmuramoyl-L-alanyl-gamma-D-glutamyl-L-lysyl-D-alanyl-D-alanine + UMP in the cytosol. phospho-N-acetylmuramoyl-pentapeptide-transferase (gamma-glutamate) (EC 2.7.8.13), encoded by 411486.3.peg.3543.
- Undecaprenyl-diphospho-N-acetylmuramoyl-L-alanyl-gamma-D-glutamyl-L-lysyl-D-alanyl-D-alanine + UDP-N-acetyl-alpha-D-glucosamine(2-) → H+ + Undecaprenyl-diphospho-N-acetylmuramoyl-(N-acetylglucosamine)-L-alanyl-gamma-D-glutamyl-L-lysyl-D-alanyl-D-alanine + UDP in the cytosol. UDP-N-acetylglucosamine-N-acetylmuramyl-(pentapeptide)pyrophosphoryl-undecaprenol N-acetylglucosamine transferase (EC 2.4.1.227), encoded by 411486.3.peg.1747.
- ATP + Ammonium + Undecaprenyl-diphospho-N-acetylmuramoyl-(N-acetylglucosamine)-L-alanyl-gamma-D-glutamyl-L-lysyl-D-alanyl-D-alanine → ADP + H+ + phosphate + Undecaprenyl-diphospho-N-acetylmuramoyl-(N-acetylglucosamine)-L-alanyl-D-isoglutaminyl-L-lysyl-D-alanyl-D-alanine in the cytosol. glutamine synthetase (uaaGgla) (EC 6.3.1.2, 6.3.5.-), encoded by 411486.3.peg.3304.
- H2O + 30 UDP-N-acetyl-D-galactosamine(2-) + 30 UDPglucose ⇌ minor teichoic acid (acetylgalactosamine glucose phosphate, n=30) + 30 UDP + 30 UMP in the cytosol. Minor teichoic acid synthesis (n=30), no gene assigned.
- Undecaprenyl phosphate + UDP-N-acetylmuramoyl-L-alanyl-D-glutamyl-meso-2,6-diaminopimeloyl-D-alanyl-D-alanine → Undecaprenyl-diphospho-N-acetylmuramoyl-L-alanyl-D-glutamyl-meso-2,6-diaminopimeloyl-D-alanyl-D-alanine + UMP in the cytosol. phospho-N-acetylmuramoyl-pentapeptide-transferase (meso-2,6-diaminopimelate) (EC 2.7.8.13), encoded by 411486.3.peg.3543.
- UDP-N-acetyl-alpha-D-glucosamine(2-) + Undecaprenyl-diphospho-N-acetylmuramoyl-L-alanyl-D-glutamyl-meso-2,6-diaminopimeloyl-D-alanyl-D-alanine → H+ + Undecaprenyl-diphospho-N-acetylmuramoyl-(N-acetylglucosamine)-L-ala-D-glu-meso-2,6-diaminopimeloyl-D-ala-D-ala + UDP in the cytosol. UDP-N-acetylglucosamine-N-acetylmuramyl-(pentapeptide)pyrophosphoryl-undecaprenol N-acetylglucosamine transferase (EC 2.4.1.227), encoded by 411486.3.peg.1747.
- ATP + Ammonium + Undecaprenyl-diphospho-N-acetylmuramoyl-(N-acetylglucosamine)-L-ala-D-glu-meso-2,6-diaminopimeloyl-D-ala-D-ala → ADP + H+ + phosphate + Undecaprenyl-diphospho-N-acetylmuramoyl-(N-acetylglucosamine)-L-alanyl-D-glutaminyl-meso-2,6-diaminopimeloyl-D-alanyl-D-alanine in the cytosol. glutamine synthetase (uaagmda) (EC 6.3.1.2), encoded by 411486.3.peg.3304.
- Peptidoglycan polymer (n-1 subunits) + H+ + Undecaprenyl-diphospho-N-acetylmuramoyl-(N-acetylglucosamine)-L-ala-D-glu-meso-2,6-diaminopimeloyl-D-ala-D-ala → Peptidoglycan polymer (n subunits) + CO2 + Undecaprenyl diphosphate in the cytosol. Peptidoglycan subunit synthesis, encoded by 411486.3.peg.1104 or 411486.3.peg.2891.
- H2O + Undecaprenyl diphosphate → H+ + phosphate + Undecaprenyl phosphate in the cytosol. undecaprenyl-diphosphatase, encoded by 411486.3.peg.578.
- Peptidoglycan polymer (n-1 subunits) + Prenol-45n teichoic acid-alanine substituted ⇌ glycerol teichoic acid (n=45), linked, D-ala substituted + Undecaprenyl phosphate in the cytosol. Teichoic acid D-alanine substituted export, encoded by 411486.3.peg.3072 and 411486.3.peg.3147.
- Peptidoglycan polymer (n-1 subunits) + Prenol-45n teichoic acid-glucose substituted ⇌ glycerol teichoic acid (n=45), linked, glucose substituted + Undecaprenyl phosphate in the cytosol. Teichoic acid glucose substituted export, encoded by 411486.3.peg.3072 and 411486.3.peg.3147.
- Acetyl-CoA + D-Glucosamine 1-phosphate → N-Acetyl-D-glucosamine 1-phosphate + CoA + H+ in the cytosol. glucosamine-1-phosphate N-acetyltransferase (EC 2.3.1.157, 2.3.1.4), encoded by 411486.3.peg.210.
- ATP + Ammonium + Undecaprenyl-diphospho-N-acetylmuramoyl-(N-acetylglucosamine)-L-alanyl-D-glutamyl-L-lysyl-D-alanyl-D-alanine → ADP + H+ + phosphate + Undecaprenyl-diphospho-N-acetylmuramoyl-(N-acetylglucosamine)-L-alanyl-D-glutaminyl-L-lysyl-D-alanyl-D-alanine in the cytosol. glutamine synthetase (uaaAgld) (EC 6.3.1.2), encoded by 411486.3.peg.3304.
- Glycerol 3-phosphate + fa6coa,Iso-C16:0 CoA Isohexadecanoyl-CoA ⇌ 1-hexadecanoyl-sn-glycerol 3-phosphate + CoA in the cytosol. Hexadecanoyl(palmitoyl)-glycerol-3-phosphate O-acyltransferase, encoded by 411486.3.peg.103 and 411486.3.peg.2004.
- D-Glucosamine 1-phosphate ⇌ D-Glucosamine 6-phosphate in the cytosol. phosphoglucosamine mutase (EC 5.4.2.10), encoded by 411486.3.peg.3056.
- Glycerol 3-phosphate + Stearoyl-CoA (n-C18:0CoA) → 1-octadecanoyl-sn-glycerol 3-phosphate + CoA in the cytosol. Stearoyl-glycerol-3-phosphate O-acyltransferase, encoded by 411486.3.peg.103 and 411486.3.peg.2004.
- Glycerol 3-phosphate + Tetradecanoyl-CoA (n-C14:0CoA) ⇌ 1-tetradecanoyl-sn-glycerol 3-phosphate + CoA in the cytosol. Tetradecanoyl-CoA(myristoyl)-glycerol-3-phosphate O-acyltransferase, encoded by 411486.3.peg.103 and 411486.3.peg.2004.
- dTDP-4-dehydro-6-deoxy-alpha-D-glucose(2-) → dTDP-4-dehydro-6-deoxy-L-mannose(2-) in the cytosol. DTDP-4-Dehydrorhamnose 3, 5-Epimerase (EC 5.1.3.13), encoded by 411486.3.peg.1309 or 411486.3.peg.3148.
- 24 CDPglycerol + Diglucosyl-1,2 dimyristoylglycerol ⇌ 24 CMP + 24 H+ + Myristoyllipoteichoic acid (n=24), linked, unsubstituted in the cytosol. myristoyl-lipoteichoic acid synthesis (n=24), linked, unsubstituted, encoded by 411486.3.peg.376.
- 24 CDPglycerol + Diglucosyl-1,2 dipalmitoylglycerol ⇌ 24 CMP + 24 H+ + Palmitoyllipoteichoic acid (n=24), linked, unsubstituted in the cytosol. palmitoyl-lipoteichoic acid synthesis (n=24), linked, unsubstituted, encoded by 411486.3.peg.376.
- 24 CDPglycerol + Diglucosyl-1,2 distearoylglycerol ⇌ 24 CMP + 24 H+ + Stearoyllipoteichoic acid (n=24), linked, unsubstituted in the cytosol. stearoyl-lipoteichoic acid synthesis (n=24), linked, unsubstituted, encoded by 411486.3.peg.376.
- 24 CDPglycerol + Diglucosyl-1,2 dianteisopentadecanoylglycerol ⇌ Anteisopentadecanoyllipoteichoic acid (n=24), linked, unsubstituted + 24 CMP + 24 H+ in the cytosol. anteisopentadecanoyl-lipoteichoic acid synthesis (n=24), linked, unsubstituted, encoded by 411486.3.peg.376.
- 24 CDPglycerol + Diglucosyl-1,2 dianteisoheptadecanoylglycerol ⇌ Anteisoheptadecanoyllipoteichoic acid (n=24), linked, unsubstituted + 24 CMP + 24 H+ in the cytosol. anteisoheptadecanoyl-lipoteichoic acid synthesis (n=24), linked, unsubstituted, encoded by 411486.3.peg.376.
- 24 CDPglycerol + Diglucosyl-1,2 diisotetradecanoylglycerol ⇌ 24 CMP + 24 H+ + Isotetradecanoyllipoteichoic acid (n=24), linked, unsubstituted in the cytosol. isotetradecanoyl-lipoteichoic acid synthesis (n=24), linked, unsubstituted, encoded by 411486.3.peg.376.
- 24 CDPglycerol + Diglucosyl-1,2 diisopentadecanoylglycerol ⇌ 24 CMP + 24 H+ + Isopentadecanoyllipoteichoic acid (n=24), linked, unsubstituted in the cytosol. isopentadecanoyl-lipoteichoic acid synthesis (n=24), linked, unsubstituted, encoded by 411486.3.peg.376.
- 24 CDPglycerol + Diglucosyl-1,2 diisohexadecanoylglycerol ⇌ 24 CMP + 24 H+ + Isohexadecanoyllipoteichoic acid (n=24), linked, unsubstituted in the cytosol. isohexadecanoyl-lipoteichoic acid synthesis (n=24), linked, unsubstituted, encoded by 411486.3.peg.376.
- 24 CDPglycerol + Diglucosyl-1,2 diisoheptadecanoylglycerol ⇌ 24 CMP + 24 H+ + Isoheptadecanoyllipoteichoic acid (n=24), linked, unsubstituted in the cytosol. isoheptadecanoyl-lipoteichoic acid synthesis (n=24), linked, unsubstituted, encoded by 411486.3.peg.376.
- H+ + NADPH + UDP-N-acetyl-3-O-(1-carboxyvinyl)-D-glucosamine → NADP+ + UDP-N-acetylmuramate in the cytosol. UDP-N-acetylenolpyruvoylglucosamine reductase (EC 1.3.1.98), encoded by 411486.3.peg.793.
- L-alanine + ATP + UDP-N-acetylmuramate → ADP + H+ + phosphate + UDP-N-acetylmuramoyl-L-alanine in the cytosol. UDP-N-acetylmuramoyl-L-alanine synthetase (EC 6.3.2.8), encoded by 411486.3.peg.1687.
- ATP + D-Glutamate + UDP-N-acetylmuramoyl-L-alanine → ADP + H+ + phosphate + UDP-N-acetylmuramoyl-L-alanyl-D-glutamate in the cytosol. UDP-N-acetylmuramoyl-L-alanyl-D-glutamate synthetase (EC 6.3.2.9), encoded by 411486.3.peg.3542.
- meso-2,6-Diaminoheptanedioate + ATP + UDP-N-acetylmuramoyl-L-alanyl-D-glutamate → ADP + H+ + phosphate + UDP-N-acetylmuramoyl-L-alanyl-D-gamma-glutamyl-meso-2,6-diaminopimelate in the cytosol. UDP-N-acetylmuramoyl-L-alanyl-D-glutamyl-meso-2,6-diaminopimelate synthetase (EC 6.3.2.13), encoded by 411486.3.peg.150.
- D-Alanyl-D-alanine + ATP + UDP-N-acetylmuramoyl-L-alanyl-D-gamma-glutamyl-meso-2,6-diaminopimelate → ADP + H+ + phosphate + UDP-N-acetylmuramoyl-L-alanyl-D-glutamyl-meso-2,6-diaminopimeloyl-D-alanyl-D-alanine in the cytosol. UDP-N-acetylmuramoyl-L-alanyl-D-glutamyl-meso-2,6-diaminopimeloyl-D-alanyl-D-alanine synthetase (EC 6.3.2.10), encoded by 411486.3.peg.149.
- Farnesyl diphosphate + 8 Isopentenyl diphosphate → 8 Diphosphate + Undecaprenyl diphosphate in the cytosol. Undecaprenyl diphosphate synthase (EC 2.5.1, 2.5.1.31, 2.5.1.), no gene assigned.
- 2-Octaprenyl-6-methoxy-1,4-benzoquinone + S-Adenosyl-L-methionine → 2-Octaprenyl-3-methyl-6-methoxy-1,4-benzoquinone + S-Adenosyl-L-homocysteine + H+ in the cytosol. URFGTT (EC 2.1.1.163, 2.1.1.201), encoded by 411486.3.peg.3611.

Subsystem: Cell wall biosynthesis